One subsystem of AGORA2 Pseudomonas aeruginosa C3719, a genome-scale metabolic model of Pseudomonas aeruginosa C3719, version 2.01: 14 reactions and 28 genes.
Reactions are grouped by the subsystem they have in other AGORA2 strains.

1. acyl-CoA dehydrogenase (hexanoyl-CoA), EC 1.3.8.1
   H+ + trans-Hex-2-enoyl-CoA + NADH <=> Hexanoyl-CoA (n-C6:0CoA) + NAD+  (cytoplasm)
   Genes: PACG_RS17100 or PACG_RS15810 or PACG_RS14570 or PACG_RS18195 or PACG_RS12200

2. (R)-3-Hydroxybutanoate:NAD+ oxidoreductase, EC 1.1.1.30
   (R)-3-hydroxybutyrate + NAD+ <=> Acetoacetate + H+ + NADH  (cytoplasm)
   Genes: PACG_RS14510 or WP_003113501.1

3. R R butanediol dehydrogenase, EC 1.1.1.4
   R R 2 3 Butanediol + NAD+ <=> (R)-Acetoin + H+ + NADH  (cytoplasm)
   Genes: PACG_RS24625

4. acetoin dehydrogenase complex, EC 2.3.1.190
   (R)-Acetoin + CoA + NAD+ <=> Acetaldehyde + Acetyl-CoA + H+ + NADH  (cytoplasm)
   Genes: PACG_RS24610 and unknown gene and PACG_RS24620 and PACG_RS24615

5. Acetyl-CoA:butyrate-CoA transferase, EC 2.8.3.8
   Acetyl-CoA + Butyrate => Acetate + Butanoyl-CoA  (cytoplasm)

6. acyl-CoA dehydrogenase (butanoyl-CoA), EC 1.3.8.1
   crotonoyl-CoA(4-) + H+ + NADH <=> Butanoyl-CoA + NAD+  (cytoplasm)
   Genes: PACG_RS17100 or PACG_RS18195 or PACG_RS15810 or PACG_RS14570 or PACG_RS12200 or WP_003114543.1 or PACG_RS31305 or PACG_RS34390 or PACG_RS16880 or PACG_RS12675

7. acyl-CoA dehydrogenase (butanoyl-CoA)
   Butanoyl-CoA + FAD => crotonoyl-CoA(4-) + FADH2  (cytoplasm)

8. glutaryl-CoA dehydrogenase, EC 1.3.8.6
   FAD + glutaryl-CoA(5-) + H+ => crotonoyl-CoA(4-) + CO2 + FADH2  (cytoplasm)
   Genes: PACG_RS26200 or WP_003084682.1

9. Hydroxymethylglutaryl-CoA lyase, EC 4.1.3.4
   Hydroxymethylglutaryl-CoA => Acetoacetate + Acetyl-CoA  (cytoplasm)
   Genes: PACG_RS14550 or WP_003100393.1

10. acetoacetyl-CoA reductase reversible
   Acetoacetyl-CoA + H+ + NADPH => (S)-3-hydroxybutanoyl-CoA(4-) + NADP+  (cytoplasm)
   Genes: WP_003117176.1 or PACG_RS12660 or PACG_RS29330 or WP_003117176.1 or PACG_RS29330 or PACG_RS12660

11. (S)-3-Hydroxybutanoyl-coa[c] 3-epimerase, EC 5.1.2.3
   (S)-3-hydroxybutanoyl-CoA(4-) <=> (R)-3-hydroxybutanoyl-CoA(4-)  (cytoplasm)
   Genes: PACG_RS13195 or PACG_RS19195 or PACG_RS30280 or PACG_RS19195 or PACG_RS30280 or PACG_RS13195

12. (S,S)-Butane-2,3-diol:NAD+ oxidoreductase, EC 1.1.1.76
   (S,S)-2,3-Butanediol + NAD+ <=> (S)-Acetoin + H+ + NADH  (cytoplasm)
   Genes: PACG_RS24625

13. succinate-semialdehyde dehydrogenase (NAD), reversible, EC 1.2.1.16, 1.2.1.24
   H2O + NAD+ + Succinic semialdehyde <=> 2 H+ + NADH + Succinate  (cytoplasm)
   Genes: PACG_RS30485 or WP_003116510.1

14. succinate-semialdehyde dehydrogenase (NADP), reversible, EC 1.2.1.16
   H2O + NADP+ + Succinic semialdehyde <=> 2 H+ + NADPH + Succinate  (cytoplasm)
   Genes: PACG_RS30485

Genes: PACG_RS13195, PACG_RS19195, PACG_RS30280, PACG_RS17100, PACG_RS18195, PACG_RS15810, PACG_RS14570, PACG_RS12200, WP_003114543.1, PACG_RS31305, PACG_RS34390, PACG_RS16880, PACG_RS12675, PACG_RS24610, PACG_RS24620, PACG_RS24615, PACG_RS14510, WP_003113501.1, PACG_RS24625, PACG_RS26200, WP_003084682.1, PACG_RS14550, WP_003100393.1, WP_003117176.1, PACG_RS12660, PACG_RS29330, PACG_RS30485, WP_003116510.1

Subsystem: Butanoate metabolism